argininebiosynthesisII(acetylcycle) in an organism or community that the file does not name
Subsystem of PlantCoreMetabolism v2.0.0 (cropsinsilico/tissue-specific-FBA-models), a genome-scale metabolic model of an organism or community that the file does not name. It holds 7 reactions.

- 0.1 aATP + 0.9 ATP + 0.1 H+ + ACETYL-GLU -> 0.2 aADP + 0.8 ADP + N-ACETYL-GLUTAMYL-P in the plastid. ACETYLGLUTKIN-RXN:Acetylglutamate kinase (EC 2.7.2.8), no gene assigned.
- NADPH + N-ACETYL-GLUTAMYL-P + H+ -> CPD-469 + NADP + Pi in the plastid. N-ACETYLGLUTPREDUCT-RXN:N-acetyl-γ-glutamyl-phosphate reductase (EC 1.2.1.38), no gene assigned.
- L-Glutamate + CPD-469 -> N-ALPHA-ACETYLORNITHINE + 2-KETOGLUTARATE in the plastid. ACETYLORNTRANSAM-RXN:Acetylornithine aminotransferase (EC 2.6.1.11), no gene assigned.
- N-ALPHA-ACETYLORNITHINE + L-Glutamate -> L-ORNITHINE + ACETYL-GLU in the plastid. GLUTAMATE-N-ACETYLTRANSFERASE-RXN:Glutamate N-acetyltransferase (EC 2.3.1.35), no gene assigned.
- L-ORNITHINE + CARBAMOYL-P <-> H+ + L-CITRULLINE + Pi in the plastid. ORNCARBAMTRANSFER-RXN:Ornithine carbamoyltransferase (EC 2.1.3.3), no gene assigned.
- 0.9 ATP + 0.1 aATP + L-ASPARTATE + L-CITRULLINE -> 1.55 H+ + AMP + 0.45 bPPI + L-ARGININO-SUCCINATE + 0.55 PPi in the plastid. ARGSUCCINSYN-RXN:argininosuccinate synthetase (EC 6.3.4.5), no gene assigned.
- L-ARGININO-SUCCINATE -> 0.07 ARG + 0.93 L-Arginine + Fumarate + 0.07 H+ in the plastid. ARGSUCCINLYA-RXN:Argininosuccinate lyase (EC 4.3.2.1), no gene assigned.